iIS312_Trypomastigote_20260219_7027 (ranaabarghout/kinGEMs): Glutamate metabolism
Organism: an organism or community that the file does not name
8 reactions and 7 genes.
The model file names no subsystems; reactions are grouped by the subsystem or pathway that their identifiers have in BiGG, VMH, KEGG or MetaCyc, so a group may be only a fragment of its pathway.

reaction | equation | compartment | EC | gene rule | PMID
P5CDm: 1 pyrroline 5 carboxylate dehydrogenase  mitochondrial | 1-Pyrroline-5-carboxylate + 2 H2O + NAD+ → L-Glutamate + H+ + NADH | mitochondria | 1.5.1.12, 1.2.1.88 | TCDM_09940 | -
GLUTRSm: Glutamyl tRNA synthetase  mitochondrial | ATP C10H12N5O13P3 + L-Glutamate + TRNA (Glu) → AMP + L-Glutamyl-tRNA(Glu) + Diphosphate | mitochondria | 6.1.1.17, 6.1.1.24 | TCDM_02101 | -
GDHm: Glutamate dehydrogenase, mitochondria | L-Glutamate + H2O + NAD+ → 2-Oxoglutarate + H+ + NADH + Ammonium | mitochondria | 1.4.1.3, 1.4.1.2, 1.4.1.4 | TCDM_03103 | - Closed in the default model.
GLUDym: Glutamate dehydrogenase (NADP), mitochondrial | L-Glutamate + H2O + NADP+ → 2-Oxoglutarate + H+ + NADPH + Ammonium | mitochondria | 1.4.1.13, 1.4.1.3, 1.4.1.4 | TCDM_10134 | -
ASPTA3: Aspartate transaminase | 3-Sulfino-L-alanine + 2-Oxoglutarate → L-Glutamate + 3 Sulfinylpyruvate | cytosol | - | TCDM_00869 or TCDM_03633 | -
GLNS: Glutamine synthetase | ATP C10H12N5O13P3 + L-Glutamate + Ammonium → ADP C10H12N5O10P2 + L-Glutamine + H+ + Phosphate | cytosol | 6.3.1.2 | TCDM_13663 | -
GLUDxi: Glutamate dehydrogenase  NAD | L-Glutamate + H2O + NAD+ → 2-Oxoglutarate + H+ + NADH + Ammonium | cytosol | 1.4.1.3, 1.4.1.2, 1.4.1.4 | TCDM_03103 | - Closed in the default model.
GLUDy: Glutamate dehydrogenase (NADP) | L-Glutamate + H2O + NADP+ → 2-Oxoglutarate + H+ + NADPH + Ammonium | cytosol | 1.4.1.13, 1.4.1.3, 1.4.1.4 | TCDM_10134 | -

Genes: TCDM_09940, TCDM_00869, TCDM_03633, TCDM_02101, TCDM_13663, TCDM_03103, TCDM_10134